One subsystem of B_producta (DriesClose/Validation-PaRMMoSaHN), a genome-scale metabolic model of an organism or community that the file does not name: 3 reactions and 5 genes.

- H+ + 2-Oxo-5-guanidinopentanoate => CO2 + 4-Guanidinobutanal in the cytosol. 2-oxo-5-Guanidinopentanoate carboxy-lyase (EC 4.1.1.75), encoded by OCPOBL_03995 or OCPOBL_27655.
- H2O + NAD + 4-Guanidinobutanal <=> 2 H+ + NADH + 4-Guanidinobutanoate in the cytosol. 4-Guanidinobutanal:NAD+ 1-oxidoreductase (EC 1.2.1.54), encoded by OCPOBL_10960 or OCPOBL_13455.
- H2O + 4-Guanidinobutanoate => Urea + GABA in the cytosol. 4-Guanidinobutanoate amidinohydrolase (EC 3.5.3.7), encoded by OCPOBL_11140.

Genes: OCPOBL_11140, OCPOBL_10960, OCPOBL_13455, OCPOBL_03995, OCPOBL_27655

Subsystem: L-arginine degradation VIII (arginine oxidase pathway)